Sulfur metabolism in Helicobacter pylori R046Wa
Subsystem of AGORA2 Helicobacter pylori R046Wa, a genome-scale metabolic model of Helicobacter pylori R046Wa, version 2.01. It holds 5 reactions and 7 genes.
Reactions are grouped by the subsystem they have in other AGORA2 strains.

1. S-Alkyl-L-cysteine S-oxide alkyl-sulfenate-lyase
   S-Alkyl-L-cysteine S-oxide <-> 2-aminoacrylic acid + Alkyl sulfenate  (cytoplasm)
   Genes: WP_001242781.1

2. thiol-containing-reductant:hydroperoxide oxidoreductase
   2 Aryl thiol + Hydroperoxide <-> H2O + alcohol + Oxidized thiol-containing reductant (R-S-S-R)  (cytoplasm)
   Genes: WP_000412952.1

3. 2-mercaptoethanesulfonate,acetoacetate:NADP+ oxidoreductase
   Acetoacetate + Coenzyme M + NADP+ <-> CO2 + NADPH + 2-(2-Oxopropylthio)ethanesulfonate  (cytoplasm)
   Genes: WP_000564363.1

4. Thioredoxin reductase (EC 1.8.1.9)
   H+ + NADPH + Oxidized thioredoxin <-> NADP+ + Reduced thioredoxin  (cytoplasm)
   Genes: OUO_RS04675

5. Thiosulfate thiol sulfurtransferase
   2 Reduced glutathione + thiosulfate(2-) <-> Oxidized glutathione + Hydrogen sulfide + Sulfite  (cytoplasm)
   Genes: WP_001147656.1 or OUO_RS03750 or OUO_RS03195